GCA_025147485.1 (dienerlab/2026_strain_course): phosphatidylinositol biosynthesis I (bacteria)
Organism: an organism or community that the file does not name
7 reactions and 2 genes.

1. D-myo-Inositol-1,3-bisphosphate 3-phosphohydrolase, EC 3.1.3.64
   H2O + Inositol 1,3-bisphosphate → 2 H+ + Phosphate + Inositol 1-phosphate  (cytosol)
   Genes: CP102263_1_2157

2. 1D-myo-inositol-3-phosphate lyase (isomerizing), EC 5.5.1.4
   D-glucose-6-phosphate ⇌ Inositol 3-phosphate  (cytosol)
   Genes: CP102263_1_2156

3. 1D-myo-inositol-3-phosphate lyase (isomerizing), EC 5.5.1.4
   6-O-phosphonato-alpha-D-glucopyranose ⇌ Inositol 3-phosphate  (cytosol)
   Genes: CP102263_1_2156

4. 1D-myo-inositol-3-phosphate lyase (isomerizing), EC 5.5.1.4
   beta-D-Glucose 6-phosphate ⇌ Inositol 3-phosphate  (cytosol)
   Genes: CP102263_1_2156

5. 1-Phosphatidyl-1D-myo-inositol 3-phosphate 3-phosphohydrolase, EC 3.1.3.64
   H2O + 1-Phosphatidyl-1D-myo-inositol 3-phosphate → H+ + Phosphate + 1-Phosphatidyl-myo-inositol  (cytosol)
   Genes: CP102263_1_2157

6. 1-Phosphatidyl-1D-myo-inositol 3,4-bisphosphate 3-phosphohydrolase, EC 3.1.3.64
   H2O + 1-Phosphatidyl-1D-myo-inositol 3,4-bisphosphate → H+ + Phosphate + Phosphatidylinositol 4-phosphate  (cytosol)
   Genes: CP102263_1_2157

7. myo-Inositol Synthesis, EC 5.5.1.4
   H2O + D-glucose-6-phosphate → Phosphate + L-Inositol  (cytosol)
   Genes: CP102263_1_2156